AGORA2 Escherichia coli DEC5A: Glycerophospholipid metabolism (part 2 of 2)
Organism: Escherichia coli DEC5A
205 reactions and 77 genes.

104. anteisoheptadecanoyl-phosphatidylserine decarboxylase (PSDAI17), EC 4.1.1.65
   H+ + Phosphatidylserine (14-methyl-hexadecanoyl, anteiso-C17) => CO2 + Phosphatidylethanolamine (14-methyl-hexadecanoyl, anteiso-C17)  (cytosol)
   Genes: ECDEC5A_RS01955

105. isotetradecanoyl-glycerol-3-phosphate O-acyltransferase (G3PATI14), EC 2.3.1.15
   Glycerol 3-phosphate + H+ + fa1coa,Iso-C14:0 CoA Isotetradecanoyl-CoA => 1-isotetradecanoyl-sn-glycerol 3-phosphate (12-methyl-tridecanoyl, iso-C14) + CoA  (cytosol)
   Genes: (WP_001272796.1 or ECDEC5A_RS02540) or (ECDEC5A_RS07295 and ECDEC5A_RS18340)

106. isotetradecanoyl-1-acylglycerol-3-phosphate O-acyltransferase (ACOAAGPATI14), EC 2.3.1.51
   1-isotetradecanoyl-sn-glycerol 3-phosphate (12-methyl-tridecanoyl, iso-C14) + fa1coa,Iso-C14:0 CoA Isotetradecanoyl-CoA => CoA + H+ + 1,2-diisotetradecanoyl-sn-glycerol 3-phosphate (12-methyl-tridecanoyl, iso-C14)  (cytosol)
   Genes: ECDEC5A_RS07485 or WP_001418261.1 or WP_000965712.1

107. isotetradecanoyl-phosphatidate cytidylyltransferase (DASYNI14), EC 2.7.7.41
   CTP + H+ + 1,2-diisotetradecanoyl-sn-glycerol 3-phosphate (12-methyl-tridecanoyl, iso-C14) => CDP-1,2-diisotetradecanoylglycerol (12-methyl-tridecanoyl, iso-C14) + Diphosphate  (cytosol)
   Genes: WP_000922446.1 or ECDEC5A_RS16540 or ECDEC5A_RS23075

108. isotetradecanoyl-CDPdiacylglycerolsn-glycerol-3-phosphate 3-phosphatidyltransferase (PGSAI14), EC 2.7.8.5
   CDP-1,2-diisotetradecanoylglycerol (12-methyl-tridecanoyl, iso-C14) + Glycerol 3-phosphate => CMP + H+ + Phosphatidylglycerophosphate (12-methyltridecanoyl, iso-C14)  (cytosol)
   Genes: ECDEC5A_RS13745 or ECDEC5A_RS16545 or WP_001160187.1

109. isotetradecanoyl-Phosphatidylglycerophosphate phosphohydrolase (PGPPI14), EC 3.1.3.27
   H2O + Phosphatidylglycerophosphate (12-methyltridecanoyl, iso-C14) => Phosphatidylglycerol (12-methyltridecanoyl, iso-C14) + phosphate  (cytosol)
   Genes: (WP_000154043.1 or ECDEC5A_RS21880) or (WP_001256538.1 or ECDEC5A_RS17205)

110. isotetradecanoyl-CDPdiacylglycerol-serine O-phosphatidyltransferase (PSSAI14), EC 2.7.8.8
   CDP-1,2-diisotetradecanoylglycerol (12-methyl-tridecanoyl, iso-C14) + L-serine => CMP + H+ + Phosphatidylserine (12-methyl-tridecanoyl, iso-C14)  (cytosol)
   Genes: ECDEC5A_RS09965

111. isotetradecanoyl-phosphatidylserine decarboxylase (PSDI14), EC 4.1.1.65
   H+ + Phosphatidylserine (12-methyl-tridecanoyl, iso-C14) => CO2 + Phosphatidylethanolamine (12-methyl-tridecanoyl, iso-C14)  (cytosol)
   Genes: ECDEC5A_RS01955

112. isopentadecanoyl-glycerol-3-phosphate O-acyltransferase (G3PATI15), EC 2.3.1.15
   Glycerol 3-phosphate + H+ + fa3coa,Iso-C15:0 CoA Isopentadecanoyl-CoA => 1-isopentadecanoyl-sn-glycerol 3-phosphate (13-methyl-tetradecanoyl, iso-C15) + CoA  (cytosol)
   Genes: (ECDEC5A_RS02540 or WP_001272796.1) or (ECDEC5A_RS18340 and ECDEC5A_RS07295)

113. isopentadecanoyl-1-acylglycerol-3-phosphate O-acyltransferase (ACOAAGPATI15), EC 2.3.1.51
   1-isopentadecanoyl-sn-glycerol 3-phosphate (13-methyl-tetradecanoyl, iso-C15) + fa3coa,Iso-C15:0 CoA Isopentadecanoyl-CoA => CoA + H+ + 1,2-diisopentadecanoyl-sn-glycerol 3-phosphate (13-methyl-tetradecanoyl, iso-C15)  (cytosol)
   Genes: ECDEC5A_RS07485 or WP_001418261.1 or WP_000965712.1

114. isopentadecanoyl-phosphatidate cytidylyltransferase (DASYNI15), EC 2.7.7.41
   CTP + H+ + 1,2-diisopentadecanoyl-sn-glycerol 3-phosphate (13-methyl-tetradecanoyl, iso-C15) => CDP-1,2-diisopentadecanoylglycerol (13-methyl-tetradecanoyl, iso-C15) + Diphosphate  (cytosol)
   Genes: WP_000922446.1 or ECDEC5A_RS23075 or ECDEC5A_RS16540

115. isopentadecanoyl-CDPdiacylglycerolsn-glycerol-3-phosphate 3-phosphatidyltransferase (PGSAI15), EC 2.7.8.5
   CDP-1,2-diisopentadecanoylglycerol (13-methyl-tetradecanoyl, iso-C15) + Glycerol 3-phosphate => CMP + H+ + Phosphatidylglycerophosphate (13-methyltetradecanoyl, iso-C15)  (cytosol)
   Genes: WP_001160187.1 or ECDEC5A_RS16545 or ECDEC5A_RS13745

116. isopentadecanoyl-Phosphatidylglycerophosphate phosphohydrolase (PGPPI15), EC 3.1.3.27
   H2O + Phosphatidylglycerophosphate (13-methyltetradecanoyl, iso-C15) => Phosphatidylglycerol (13-methyltetradecanoyl, iso-C15) + phosphate  (cytosol)
   Genes: (WP_000154043.1 or ECDEC5A_RS21880) or (ECDEC5A_RS17205 or WP_001256538.1)

117. isopentadecanoyl-CDPdiacylglycerol-serine O-phosphatidyltransferase (PSSAI15), EC 2.7.8.8
   CDP-1,2-diisopentadecanoylglycerol (13-methyl-tetradecanoyl, iso-C15) + L-serine => CMP + H+ + Phosphatidylserine (13-methyl-tetradecanoyl, iso-C15)  (cytosol)
   Genes: ECDEC5A_RS09965

118. isopentadecanoyl-phosphatidylserine decarboxylase (PSDI15), EC 4.1.1.65
   H+ + Phosphatidylserine (13-methyl-tetradecanoyl, iso-C15) => CO2 + Phosphatidylethanolamine (13-methyl-tetradecanoyl, iso-C15)  (cytosol)
   Genes: ECDEC5A_RS01955

119. isohexadecanoyl-glycerol-3-phosphate O-acyltransferase (G3PATI16), EC 2.3.1.15
   Glycerol 3-phosphate + H+ + fa6coa,Iso-C16:0 CoA Isohexadecanoyl-CoA => 1-isohexadecanoyl-sn-glycerol 3-phosphate (14-methyl-pentadecanoyl, iso-C16) + CoA  (cytosol)
   Genes: (WP_001272796.1 or ECDEC5A_RS02540) or (ECDEC5A_RS07295 and ECDEC5A_RS18340)

120. isohexadecanoyl-1-acylglycerol-3-phosphate O-acyltransferase (ACOAAGPATI16), EC 2.3.1.51
   1-isohexadecanoyl-sn-glycerol 3-phosphate (14-methyl-pentadecanoyl, iso-C16) + fa6coa,Iso-C16:0 CoA Isohexadecanoyl-CoA => CoA + H+ + 1,2-diisohexadecanoyl-sn-glycerol 3-phosphate (14-methyl-pentadecanoyl, iso-C16)  (cytosol)
   Genes: WP_001418261.1 or ECDEC5A_RS07485 or WP_000965712.1

121. isohexadecanoyl-phosphatidate cytidylyltransferase (DASYNI16), EC 2.7.7.41
   CTP + H+ + 1,2-diisohexadecanoyl-sn-glycerol 3-phosphate (14-methyl-pentadecanoyl, iso-C16) => CDP-1,2-diisohexadecanoylglycerol (14-methyl-pentadecanoyl, iso-C16) + Diphosphate  (cytosol)
   Genes: WP_000922446.1 or ECDEC5A_RS16540 or ECDEC5A_RS23075

122. isohexadecanoyl-CDPdiacylglycerolsn-glycerol-3-phosphate 3-phosphatidyltransferase (PGSAI16), EC 2.7.8.5
   CDP-1,2-diisohexadecanoylglycerol (14-methyl-pentadecanoyl, iso-C16) + Glycerol 3-phosphate => CMP + H+ + Phosphatidylglycerophosphate (14-methylpentadecanoyl, iso-C16)  (cytosol)
   Genes: WP_001160187.1 or ECDEC5A_RS13745 or ECDEC5A_RS16545

123. isohexadecanoyl-Phosphatidylglycerophosphate phosphohydrolase (PGPPI16), EC 3.1.3.27
   H2O + Phosphatidylglycerophosphate (14-methylpentadecanoyl, iso-C16) => Phosphatidylglycerol (14-methylpentadecanoyl, iso-C16) + phosphate  (cytosol)
   Genes: (WP_000154043.1 or ECDEC5A_RS21880) or (ECDEC5A_RS17205 or WP_001256538.1)

124. isohexadecanoyl-CDPdiacylglycerol-serine O-phosphatidyltransferase (PSSAI16), EC 2.7.8.8
   CDP-1,2-diisohexadecanoylglycerol (14-methyl-pentadecanoyl, iso-C16) + L-serine => CMP + H+ + Phosphatidylserine (14-methyl-pentadecanoyl, iso-C16)  (cytosol)
   Genes: ECDEC5A_RS09965

125. isohexadecanoyl-phosphatidylserine decarboxylase (PSDI16), EC 4.1.1.65
   H+ + Phosphatidylserine (14-methyl-pentadecanoyl, iso-C16) => CO2 + Phosphatidylethanolamine (14-methyl-pentadecanoyl, iso-C16)  (cytosol)
   Genes: ECDEC5A_RS01955

126. isoheptadecanoyl-glycerol-3-phosphate O-acyltransferase (G3PATI17), EC 2.3.1.15
   Glycerol 3-phosphate + fa11coa, Iso-C17:0 CoA Isoheptadecanoyl-CoA => 1-isoheptadecanoyl-sn-glycerol 3-phosphate (15-methyl-hexadecanoyl, iso-C17) + CoA  (cytosol)
   Genes: (WP_001272796.1 or ECDEC5A_RS02540) or (ECDEC5A_RS18340 and ECDEC5A_RS07295)

127. isoheptadecanoyl-1-acylglycerol-3-phosphate O-acyltransferase (ACOAAGPATI17), EC 2.3.1.51
   1-isoheptadecanoyl-sn-glycerol 3-phosphate (15-methyl-hexadecanoyl, iso-C17) + fa11coa, Iso-C17:0 CoA Isoheptadecanoyl-CoA => CoA + 1,2-diisoheptadecanoyl-sn-glycerol 3-phosphate (15-methyl-hexadecanoyl, iso-C17)  (cytosol)
   Genes: WP_000965712.1 or ECDEC5A_RS07485 or WP_001418261.1

128. isoheptadecanoyl-phosphatidate cytidylyltransferase (DASYNI17), EC 2.7.7.41
   CTP + H+ + 1,2-diisoheptadecanoyl-sn-glycerol 3-phosphate (15-methyl-hexadecanoyl, iso-C17) => CDP-1,2-diisoheptadecanoylglycerol (15-methyl-hexadecanoyl, iso-C17) + Diphosphate  (cytosol)
   Genes: WP_000922446.1 or ECDEC5A_RS16540 or ECDEC5A_RS23075

129. isoheptadecanoyl-CDPdiacylglycerolsn-glycerol-3-phosphate 3-phosphatidyltransferase (PGSAI17), EC 2.7.8.5
   CDP-1,2-diisoheptadecanoylglycerol (15-methyl-hexadecanoyl, iso-C17) + Glycerol 3-phosphate => CMP + H+ + Phosphatidylglycerophosphate (15-methyl-hexadecanoyl, iso-C17)  (cytosol)
   Genes: ECDEC5A_RS16545 or ECDEC5A_RS13745 or WP_001160187.1

130. isoheptadecanoyl-Phosphatidylglycerophosphate phosphohydrolase (PGPPI17), EC 3.1.3.27
   H2O + Phosphatidylglycerophosphate (15-methyl-hexadecanoyl, iso-C17) => Phosphatidylglycerol (15-methyl-hexadecanoyl, iso-C17) + phosphate  (cytosol)
   Genes: (WP_000154043.1 or ECDEC5A_RS21880) or (WP_001256538.1 or ECDEC5A_RS17205)

131. isoheptadecanoyl-CDPdiacylglycerol-serine O-phosphatidyltransferase (PSSAI17), EC 2.7.8.8
   CDP-1,2-diisoheptadecanoylglycerol (15-methyl-hexadecanoyl, iso-C17) + L-serine => CMP + H+ + Phosphatidylserine (15-methyl-hexadecanoyl, iso-C17)  (cytosol)
   Genes: ECDEC5A_RS09965

132. isoheptadecanoyl-phosphatidylserine decarboxylase (PSDI17), EC 4.1.1.65
   H+ + Phosphatidylserine (15-methyl-hexadecanoyl, iso-C17) => CO2 + Phosphatidylethanolamine (15-methyl-hexadecanoyl, iso-C17)  (cytosol)
   Genes: ECDEC5A_RS01955

133. Glycerol-3-Phosphate Dehydrogenase (NAD) (G3PD1), EC 1.1.1.94
   Glycerol 3-phosphate + NAD+ <=> Dihydroxyacetone phosphate + H+ + NADH  (cytosol)
   Genes: ECDEC5A_RS20305 or ECDEC5A_RS20305

134. Alkaline Phosphatase (ALKP), EC 3.1.3.1
   Dihydroxyacetone phosphate + H2O => glycerone + phosphate  (cytosol)
   Genes: (ECDEC5A_RS22045 or WP_001301493.1) or (WP_000114286.1 or WP_000985542.1)

135. Acyl-CoA:glycerone-phosphate O-acyltransferase (GPOAT)
   Acyl coenzyme A + Dihydroxyacetone phosphate <=> 1-acylglycerone 3-phosphate(2-) + CoA + H+  (cytosol)
   Genes: WP_001122786.1 or ECDEC5A_RS02720

136. glycerol-3-phosphate dehydrogenase (NADP) (G3PD2), EC 1.1.1.94
   Glycerol 3-phosphate + NADP+ => Dihydroxyacetone phosphate + H+ + NADPH  (cytosol)
   Genes: ECDEC5A_RS20305 or ECDEC5A_RS20305

137. glycerol-3-phosphate dehydrogenase (ubiquinone-8) (G3PD5), EC 1.1.99.5
   Glycerol 3-phosphate + Ubiquinone-8 => Dihydroxyacetone phosphate + Ubiquinol-8  (cytosol)
   Genes: WP_000448121.1

138. glycerol-3-phosphate dehydrogenase (menaquinone-8) (G3PD6), EC 1.1.99.5
   Glycerol 3-phosphate + Menaquinone 8 => Dihydroxyacetone phosphate + Menaquinol 8  (cytosol)
   Genes: ECDEC5A_RS05675 or ((WP_001209872.1 or ECDEC5A_RS11765) and (WP_000857257.1 or ECDEC5A_RS11770))

139. glycerol-3-phosphate dehydrogenase (demethylmenaquinone-8) (G3PD7), EC 1.1.99.5
   2-Demethylmenaquinone 8 + Glycerol 3-phosphate => 2-Demethylmenaquinol 8 + Dihydroxyacetone phosphate  (cytosol)
   Genes: ECDEC5A_RS05675 or ((WP_000857257.1 or ECDEC5A_RS11770) and (ECDEC5A_RS11765 or WP_001209872.1))

140. glycerol 3 phosphate dehydrogenase FAD irreversible (G3PD8i)
   FAD + Glycerol 3-phosphate => Dihydroxyacetone phosphate + FADH2  (cytosol)
   Genes: (WP_001209872.1 or ECDEC5A_RS11765) or ECDEC5A_RS05675 or (WP_000857257.1 or ECDEC5A_RS11770) or WP_000448121.1

141. Glycerol:NADP+ Oxidoreductase (r0245), EC 1.1.1.72
   Glycerol + NADP+ <=> D-Glyceraldehyde + H+ + NADPH  (cytosol)
   Genes: WP_001186359.1

142. Phosphatidylserine syntase (n-C14:0) (PSSA140), EC 2.7.8.8
   CDP-1,2-ditetradecanoylglycerol + L-serine => CMP + H+ + phosphatidylserine (ditetradecanoyl, n-C14:0)  (cytosol)
   Genes: ECDEC5A_RS09965

143. Phosphatidylserine decarboxylase (n-C14:0) (PSD140), EC 4.1.1.65
   H+ + phosphatidylserine (ditetradecanoyl, n-C14:0) => CO2 + phosphatidylethanolamine (ditetradecanoyl, n-C14:0)  (cytosol)
   Genes: ECDEC5A_RS01955

144. N-Acyl-L-amino-acid amidohydrolase (ALAAH)
   N-Acyl-L-amino acid + H2O <=> R total + H+ + L-2-Amino acid  (cytosol)
   Genes: WP_001277793.1

145. 6-carboxyhexanoate-CoA ligase (CHCOAL), EC 6.2.1.14
   ATP + CoA + Pimelate => AMP + Pimeloyl-CoA + Diphosphate  (cytosol)

146. diacylglycerol kinase (n-C12:0) (DAGK120), EC 2.7.1.107
   1,2-Diacyl-sn-glycerol (didodecanoyl, n-C12:0) + ATP => ADP + H+ + 1,2-didodecanoyl-sn-glycerol 3-phosphate  (cytosol)
   Genes: ECDEC5A_RS02535 or WP_000002907.1

147. diacylglycerol kinase (n-C14:0) (DAGK140), EC 2.7.1.107
   1,2-Diacyl-sn-glycerol (ditetradecanoyl, n-C14:0) + ATP => ADP + H+ + 1,2-ditetradecanoyl-sn-glycerol 3-phosphate  (cytosol)
   Genes: WP_000002907.1 or ECDEC5A_RS02535

148. diacylglycerol kinase (n-C14:1) (DAGK141), EC 2.7.1.107
   1,2-Diacyl-sn-glycerol (ditetradec-7-enoyl, n-C14:1) + ATP => ADP + H+ + 1,2-ditetradec-7-enoyl-sn-glycerol 3-phosphate  (cytosol)
   Genes: WP_000002907.1 or ECDEC5A_RS02535

149. diacylglycerol kinase (n-C16:0) (DAGK160), EC 2.7.1.107
   1,2-Diacyl-sn-glycerol (dihexadecanoyl, n-C16:0) + ATP => ADP + H+ + 1,2-dihexadecanoyl-sn-glycerol 3-phosphate  (cytosol)
   Genes: WP_000002907.1 or ECDEC5A_RS02535

150. diacylglycerol kinase (n-C16:1) (DAGK161), EC 2.7.1.107
   1,2-Diacyl-sn-glycerol (dihexadec-9-enoyl, n-C16:1) + ATP => ADP + H+ + 1,2-dihexadec-9-enoyl-sn-glycerol 3-phosphate  (cytosol)
   Genes: WP_000002907.1 or ECDEC5A_RS02535

151. diacylglycerol kinase (n-C18:0) (DAGK180), EC 2.7.1.107
   1,2-Diacyl-sn-glycerol (dioctadecanoyl, n-C18:0) + ATP => ADP + H+ + 1,2-dioctadecanoyl-sn-glycerol 3-phosphate  (cytosol)
   Genes: WP_000002907.1 or ECDEC5A_RS02535

152. diacylglycerol kinase (n-C18:1) (DAGK181), EC 2.7.1.107
   1,2-Diacyl-sn-glycerol (dioctadec-11-enoyl, n-C18:1) + ATP => ADP + H+ + 1,2-dioctadec-11-enoyl-sn-glycerol 3-phosphate  (cytosol)
   Genes: ECDEC5A_RS02535 or WP_000002907.1

153. Ethanolamine-Phosphate Cytidylyltransferase (EPCTX), EC 2.7.7.14
   (2-Aminoethyl)phosphonate + CTP + H+ => CMP-2-aminoethylphosphonate + Diphosphate  (cytosol)
   Genes: ECDEC5A_RS20640

154. Glycerophosphodiester Phosphodiesterase (Glycerophosphocholine) (GPDDA1), EC 3.1.4.2, 3.1.4.46
   sn-Glycero-3-phosphocholine + H2O => Choline + Glycerol 3-phosphate + H+  (cytosol)
   Genes: (WP_000073575.1 or ECDEC5A_RS05560 or WP_000779084.1) or ECDEC5A_RS11780

155. Choline dehydrogenase (NADP) (CHOLDH)
   Choline + NADP+ <=> betaine aldehyde + H+ + NADPH  (cytosol)
   Genes: ECDEC5A_RS04685 or ECDEC5A_RS22305 or ECDEC5A_RS16085 or ECDEC5A_RS17640 or WP_001418352.1 or ECDEC5A_RS01485

156. Phosphatidylcholine:Sterol O-Acyltransferase (HMR_0634), EC 2.3.1.43
   cholesterol + Phosphatidylcholine => lysophosphatidylcholine + cholesterol ester  (cytosol)
   Genes: WP_000118816.1 or ECDEC5A_RS19985 or WP_000524950.1

157. Lysolecithin 2,3-acylmutase (LPCHOL23AM)
   2-Acyl-Sn-Glycero-3-Phosphocholine <=> lysophosphatidylcholine  (cytosol)
   Genes: ECDEC5A_RS06735 or WP_000071137.1

158. anteisoheptadecanoyl-Diacylglycerol kinase (IAHDGK), EC 2.7.1.107
   1,2-Dianteisoheptadecanoyl-sn-glycerol + ATP => ADP + H+ + 1,2-dianteisoheptadecanoyl-sn-glycerol 3-phosphate (14-methyl-hexadecanoyl, anteiso-C17)  (cytosol)
   Genes: ECDEC5A_RS02535 or WP_000002907.1

159. anteisopentadecanoyl-Diacylglycerol kinase (IAPDGK), EC 2.7.1.107
   1,2-Dianteisopentadecanoyl-sn-glycerol + ATP => ADP + H+ + 1,2-dianteisopentadecanoyl-sn-glycerol 3-phosphate (12-methyl-tetradecanoyl, anteiso-C15)  (cytosol)
   Genes: ECDEC5A_RS02535 or WP_000002907.1

160. isoheptadecanoyl-Diacylglycerol kinase (IHDGK), EC 2.7.1.107
   1,2-Diisoheptadecanoyl-sn-glycerol + ATP => ADP + H+ + 1,2-diisoheptadecanoyl-sn-glycerol 3-phosphate (15-methyl-hexadecanoyl, iso-C17)  (cytosol)
   Genes: WP_000002907.1 or ECDEC5A_RS02535

161. isohexadecanoyl-Diacylglycerol kinase (IHXDGK), EC 2.7.1.107
   1,2-Diisohexadecanoyl-sn-glycerol + ATP => ADP + H+ + 1,2-diisohexadecanoyl-sn-glycerol 3-phosphate (14-methyl-pentadecanoyl, iso-C16)  (cytosol)
   Genes: ECDEC5A_RS02535 or WP_000002907.1

162. isopentadecanoyl-Diacylglycerol kinase (IPDGK), EC 2.7.1.107
   1,2-Diisopentadecanoyl-sn-glycerol + ATP => ADP + H+ + 1,2-diisopentadecanoyl-sn-glycerol 3-phosphate (13-methyl-tetradecanoyl, iso-C15)  (cytosol)
   Genes: WP_000002907.1 or ECDEC5A_RS02535

163. isotetradecanoyl-Diacylglycerol kinase (ITDGK), EC 2.7.1.107
   1,2-Diisotetradecanoyl-sn-glycerol + ATP => ADP + H+ + 1,2-diisotetradecanoyl-sn-glycerol 3-phosphate (12-methyl-tridecanoyl, iso-C14)  (cytosol)
   Genes: ECDEC5A_RS02535 or WP_000002907.1

164. Lysophospholipase L1 (2-acylglycerophosphoethanolamine, n-C12:0) (LPLIPAL1E120), EC 3.1.1.5
   1-Acyl-sn-glycero-3-phosphoethanolamine (n-C12:0) + H2O => laurate + sn-Glycero-3-phosphoethanolamine + H+  (cytosol)
   Genes: ECDEC5A_RS03665 or WP_000487652.1

165. Glycerophosphodiester phosphodiesterase (Glycerophosphoethanolamine) (GPDDA2), EC 3.1.4.46
   sn-Glycero-3-phosphoethanolamine + H2O => Ethanolamine + Glycerol 3-phosphate + H+  (cytosol)
   Genes: (WP_000779084.1 or ECDEC5A_RS05560 or WP_000073575.1) or ECDEC5A_RS11780

166. Lysophospholipase L1 (2-acylglycerophosphoethanolamine, n-C14:0) (LPLIPAL1E140), EC 3.1.1.5
   1-Acyl-sn-glycero-3-phosphoethanolamine (n-C14:0) + H2O => sn-Glycero-3-phosphoethanolamine + H+ + tetradecanoate (n-C14:0)  (cytosol)
   Genes: WP_000487652.1 or ECDEC5A_RS03665

167. Lysophospholipase L1 (2-acylglycerophosphoethanolamine, n-C14:1) (LPLIPAL1E141), EC 3.1.1.5
   1-Acyl-sn-glycero-3-phosphoethanolamine (n-C14:1) + H2O => sn-Glycero-3-phosphoethanolamine + H+ + tetradecenoate (n-C14:1)  (cytosol)
   Genes: WP_000487652.1 or ECDEC5A_RS03665

168. Lysophospholipase L1 (2-acylglycerophosphoethanolamine, n-C16:0) (LPLIPAL1E160), EC 3.1.1.5
   1-Acyl-sn-glycero-3-phosphoethanolamine (n-C16:0) + H2O => sn-Glycero-3-phosphoethanolamine + H+ + Hexadecanoate (n-C16:0)  (cytosol)
   Genes: WP_000487652.1 or ECDEC5A_RS03665

169. Lysophospholipase L1 (2-acylglycerophosphoethanolamine, n-C16:1) (LPLIPAL1E161), EC 3.1.1.5
   1-Acyl-sn-glycero-3-phosphoethanolamine (n-C16:1) + H2O => sn-Glycero-3-phosphoethanolamine + H+ + Hexadecenoate (n-C16:1)  (cytosol)
   Genes: ECDEC5A_RS03665 or WP_000487652.1

170. Lysophospholipase L1 (2-acylglycerophosphoethanolamine, n-C18:0) (LPLIPAL1E180), EC 3.1.1.5
   1-Acyl-sn-glycero-3-phosphoethanolamine (n-C18:0) + H2O => sn-Glycero-3-phosphoethanolamine + H+ + octadecanoate (n-C18:0)  (cytosol)
   Genes: WP_000487652.1 or ECDEC5A_RS03665

171. Lysophospholipase L1 (2-acylglycerophosphoethanolamine, n-C18:1) (LPLIPAL1E181), EC 3.1.1.5
   1-Acyl-sn-glycero-3-phosphoethanolamine (n-C18:1) + H2O => sn-Glycero-3-phosphoethanolamine + H+ + octadecenoate (n-C18:1)  (cytosol)
   Genes: ECDEC5A_RS03665 or WP_000487652.1

172. Lysophospholipase L1 (2-acylglycerophosphoglycerol, n-C12:0) (LPLIPAL1G120), EC 3.1.1.5
   1-Acyl-sn-glycero-3-phosphoglycerol (n-C12:0) + H2O => laurate + Glycerophosphoglycerol + H+  (cytosol)
   Genes: WP_000487652.1 or ECDEC5A_RS03665

173. Glycerophosphodiester phosphodiesterase (Glycerophosphoglycerol) (GPDDA4), EC 3.1.4.46
   Glycerophosphoglycerol + H2O => Glycerol 3-phosphate + Glycerol + H+  (cytosol)
   Genes: (ECDEC5A_RS05560 or WP_000073575.1 or WP_000779084.1) or ECDEC5A_RS11780

174. Lysophospholipase L1 (2-acylglycerophosphoglycerol, n-C14:0) (LPLIPAL1G140), EC 3.1.1.5
   1-Acyl-sn-glycero-3-phosphoglycerol (n-C14:0) + H2O => Glycerophosphoglycerol + H+ + tetradecanoate (n-C14:0)  (cytosol)
   Genes: ECDEC5A_RS03665 or WP_000487652.1

175. Lysophospholipase L1 (2-acylglycerophosphoglycerol, n-C14:1) (LPLIPAL1G141), EC 3.1.1.5
   1-Acyl-sn-glycero-3-phosphoglycerol (n-C14:1) + H2O => Glycerophosphoglycerol + H+ + tetradecenoate (n-C14:1)  (cytosol)
   Genes: WP_000487652.1 or ECDEC5A_RS03665

176. Lysophospholipase L1 (2-acylglycerophosphoglycerol, n-C16:0) (LPLIPAL1G160), EC 3.1.1.5
   1-Acyl-sn-glycero-3-phosphoglycerol (n-C16:0) + H2O => Glycerophosphoglycerol + H+ + Hexadecanoate (n-C16:0)  (cytosol)
   Genes: WP_000487652.1 or ECDEC5A_RS03665

177. Lysophospholipase L1 (2-acylglycerophosphoglycerol, n-C16:1) (LPLIPAL1G161), EC 3.1.1.5
   1-Acyl-sn-glycero-3-phosphoglycerol (n-C16:1) + H2O => Glycerophosphoglycerol + H+ + Hexadecenoate (n-C16:1)  (cytosol)
   Genes: ECDEC5A_RS03665 or WP_000487652.1

178. Lysophospholipase L1 (2-acylglycerophosphoglycerol, n-C18:0) (LPLIPAL1G180), EC 3.1.1.5
   1-Acyl-sn-glycero-3-phosphoglycerol (n-C18:0) + H2O => Glycerophosphoglycerol + H+ + octadecanoate (n-C18:0)  (cytosol)
   Genes: WP_000487652.1 or ECDEC5A_RS03665

179. Lysophospholipase L1 (2-acylglycerophosphoglycerol, n-C18:1) (LPLIPAL1G181), EC 3.1.1.5
   1-Acyl-sn-glycero-3-phosphoglycerol (n-C18:1) + H2O => Glycerophosphoglycerol + H+ + octadecenoate (n-C18:1)  (cytosol)
   Genes: ECDEC5A_RS03665 or WP_000487652.1

180. Lysophospholipase L2 (2-acylglycerophosphotidate, n-C12:0) (LPLIPAL2A120), EC 3.1.1.5
   2-dodecanoyl-sn-glycerol 3-phosphate + H2O => laurate + Glycerol 3-phosphate + 2 H+  (cytosol)
   Genes: WP_000487652.1 or ECDEC5A_RS03665

181. Lysophospholipase L2 (2-acylglycerophosphotidate, n-C14:0) (LPLIPAL2A140), EC 3.1.1.5
   2-tetradecanoyl-sn-glycerol 3-phosphate + H2O => Glycerol 3-phosphate + 2 H+ + tetradecanoate (n-C14:0)  (cytosol)
   Genes: ECDEC5A_RS03665 or WP_000487652.1

182. Lysophospholipase L2 (2-acylglycerophosphotidate, n-C14:1) (LPLIPAL2A141), EC 3.1.1.5
   2-tetradec-7-enoyl-sn-glycerol 3-phosphate + H2O => Glycerol 3-phosphate + 2 H+ + tetradecenoate (n-C14:1)  (cytosol)
   Genes: WP_000487652.1 or ECDEC5A_RS03665

183. Lysophospholipase L2 (2-acylglycerophosphotidate, n-C16:0) (LPLIPAL2A160), EC 3.1.1.5
   2-hexadecanoyl-sn-glycerol 3-phosphate + H2O => Glycerol 3-phosphate + 2 H+ + Hexadecanoate (n-C16:0)  (cytosol)
   Genes: ECDEC5A_RS03665 or WP_000487652.1

184. Lysophospholipase L2 (2-acylglycerophosphotidate, n-C16:1) (LPLIPAL2A161), EC 3.1.1.5
   2-hexadec-9-enoyl-sn-glycerol 3-phosphate + H2O => Glycerol 3-phosphate + 2 H+ + Hexadecenoate (n-C16:1)  (cytosol)
   Genes: ECDEC5A_RS03665 or WP_000487652.1

185. Lysophospholipase L2 (2-acylglycerophosphotidate, n-C18:0) (LPLIPAL2A180), EC 3.1.1.5
   2-octadecanoyl-sn-glycerol 3-phosphate + H2O => Glycerol 3-phosphate + 2 H+ + octadecanoate (n-C18:0)  (cytosol)
   Genes: WP_000487652.1 or ECDEC5A_RS03665

186. Lysophospholipase L2 (2-acylglycerophosphotidate, n-C18:1) (LPLIPAL2A181), EC 3.1.1.5
   2-octadec-11-enoyl-sn-glycerol 3-phosphate + H2O => Glycerol 3-phosphate + 2 H+ + octadecenoate (n-C18:1)  (cytosol)
   Genes: WP_000487652.1 or ECDEC5A_RS03665

187. Lysophospholipase L2 (2-acylglycerophosphoethanolamine, n-C12:0) (LPLIPAL2E120), EC 3.1.1.5
   2-Acyl-sn-glycero-3-phosphoethanolamine (n-C12:0) + H2O => laurate + sn-Glycero-3-phosphoethanolamine + H+  (cytosol)
   Genes: WP_000487652.1 or ECDEC5A_RS03665

188. Lysophospholipase L2 (2-acylglycerophosphoethanolamine, n-C14:0) (LPLIPAL2E140), EC 3.1.1.5
   2-Acyl-sn-glycero-3-phosphoethanolamine (n-C14:0) + H2O => sn-Glycero-3-phosphoethanolamine + H+ + tetradecanoate (n-C14:0)  (cytosol)
   Genes: WP_000487652.1 or ECDEC5A_RS03665

189. Lysophospholipase L2 (2-acylglycerophosphoethanolamine, n-C14:1) (LPLIPAL2E141), EC 3.1.1.5
   2-Acyl-sn-glycero-3-phosphoethanolamine (n-C14:1) + H2O => sn-Glycero-3-phosphoethanolamine + H+ + tetradecenoate (n-C14:1)  (cytosol)
   Genes: ECDEC5A_RS03665 or WP_000487652.1

190. Lysophospholipase L2 (2-acylglycerophosphoethanolamine, n-C16:0) (LPLIPAL2E160), EC 3.1.1.5
   2-Acyl-sn-glycero-3-phosphoethanolamine (n-C16:0) + H2O => sn-Glycero-3-phosphoethanolamine + H+ + Hexadecanoate (n-C16:0)  (cytosol)
   Genes: WP_000487652.1 or ECDEC5A_RS03665

191. Lysophospholipase L2 (2-acylglycerophosphoethanolamine, n-C16:1) (LPLIPAL2E161), EC 3.1.1.5
   2-Acyl-sn-glycero-3-phosphoethanolamine (n-C16:1) + H2O => sn-Glycero-3-phosphoethanolamine + H+ + Hexadecenoate (n-C16:1)  (cytosol)
   Genes: ECDEC5A_RS03665 or WP_000487652.1

192. Lysophospholipase L2 (2-acylglycerophosphoethanolamine, n-C18:0) (LPLIPAL2E180), EC 3.1.1.5
   2-Acyl-sn-glycero-3-phosphoethanolamine (n-C18:0) + H2O => sn-Glycero-3-phosphoethanolamine + H+ + octadecanoate (n-C18:0)  (cytosol)
   Genes: WP_000487652.1 or ECDEC5A_RS03665

193. Lysophospholipase L2 (2-acylglycerophosphoethanolamine, n-C18:1) (LPLIPAL2E181), EC 3.1.1.5
   2-Acyl-sn-glycero-3-phosphoethanolamine (n-C18:1) + H2O => sn-Glycero-3-phosphoethanolamine + H+ + octadecenoate (n-C18:1)  (cytosol)
   Genes: WP_000487652.1 or ECDEC5A_RS03665

194. Lysophospholipase L2 (2-acylglycerophosphoglycerol, n-C12:0) (LPLIPAL2G120), EC 3.1.1.5
   2-Acyl-sn-glycero-3-phosphoglycerol (n-C12:0) + H2O => laurate + Glycerophosphoglycerol + H+  (cytosol)
   Genes: ECDEC5A_RS03665 or WP_000487652.1

195. Lysophospholipase L2 (2-acylglycerophosphoglycerol, n-C14:0) (LPLIPAL2G140), EC 3.1.1.5
   2-Acyl-sn-glycero-3-phosphoglycerol (n-C14:0) + H2O => Glycerophosphoglycerol + H+ + tetradecanoate (n-C14:0)  (cytosol)
   Genes: WP_000487652.1 or ECDEC5A_RS03665

196. Lysophospholipase L2 (2-acylglycerophosphoglycerol, n-C14:1) (LPLIPAL2G141), EC 3.1.1.5
   2-Acyl-sn-glycero-3-phosphoglycerol (n-C14:1) + H2O => Glycerophosphoglycerol + H+ + tetradecenoate (n-C14:1)  (cytosol)
   Genes: ECDEC5A_RS03665 or WP_000487652.1

197. Lysophospholipase L2 (2-acylglycerophosphoglycerol, n-C16:0) (LPLIPAL2G160), EC 3.1.1.5
   2-Acyl-sn-glycero-3-phosphoglycerol (n-C16:0) + H2O => Glycerophosphoglycerol + H+ + Hexadecanoate (n-C16:0)  (cytosol)
   Genes: ECDEC5A_RS03665 or WP_000487652.1

198. Lysophospholipase L2 (2-acylglycerophosphoglycerol, n-C16:1) (LPLIPAL2G161), EC 3.1.1.5
   2-Acyl-sn-glycero-3-phosphoglycerol (n-C16:1) + H2O => Glycerophosphoglycerol + H+ + Hexadecenoate (n-C16:1)  (cytosol)
   Genes: WP_000487652.1 or ECDEC5A_RS03665

199. Lysophospholipase L2 (2-acylglycerophosphoglycerol, n-C18:0) (LPLIPAL2G180), EC 3.1.1.5
   2-Acyl-sn-glycero-3-phosphoglycerol (n-C18:0) + H2O => Glycerophosphoglycerol + H+ + octadecanoate (n-C18:0)  (cytosol)
   Genes: WP_000487652.1 or ECDEC5A_RS03665

200. Lysophospholipase L2 (2-acylglycerophosphoglycerol, n-C18:1) (LPLIPAL2G181), EC 3.1.1.5
   2-Acyl-sn-glycero-3-phosphoglycerol (n-C18:1) + H2O => Glycerophosphoglycerol + H+ + octadecenoate (n-C18:1)  (cytosol)
   Genes: ECDEC5A_RS03665 or WP_000487652.1

201. Serine-phosphoethanolamine ethanolaminephosphohydrolase (SERPEAPH)
   H2O + Serine phosphoethanolamine <=> O-phosphonatoethanaminium(1-) + H+ + L-serine  (cytosol)
   Genes: ECDEC5A_RS0126095 or ECDEC5A_RS07400

202. Phosphoethanolamine Cytidyltransferase (PETHCT), EC 2.7.7.14
   CTP + O-phosphonatoethanaminium(1-) + H+ => CDP-ethanolamine(1-) + Diphosphate  (cytosol)
   Genes: ECDEC5A_RS20640

203. Alkyl Acylglycerol Phosphoethanolamine Transferase (AGLPET)
   1-alkyl 2-acylglycerol + CDP-ethanolamine(1-) + H+ => 1-alkyl 2-acylglycerol 3-phosphoethanolamine + CMP + H2O  (cytosol)
   Genes: ECDEC5A_RS23485 or WP_000964134.1

204. S-Adenosyl-L-Methionine:Ethanolamine-Phosphate N-Methyltransferase (r0480), EC 2.1.1.103
   S-Adenosyl-L-methionine + O-phosphonatoethanaminium(1-) <=> N-methylethanolaminium phosphate(1-) + S-Adenosyl-L-homocysteine + H+  (cytosol)
   Genes: WP_000139119.1

205. CTP:N-methylethanolamine-phosphate cytidylyltransferase (MEAPCT)
   N-methylethanolaminium phosphate(1-) + CTP + H+ <=> CDP-N-methylethanolamine + Diphosphate  (cytosol)
   Genes: WP_000246159.1 or ECDEC5A_RS09360